One subsystem of 851.301 (emmamglass/PATHGENN), a genome-scale metabolic model of Fusobacterium nucleatum: 7 reactions and 8 genes.
The model file names no subsystems; reactions are grouped by the subsystem or pathway that their identifiers have in BiGG, VMH, KEGG or MetaCyc, so a group may be only a fragment of its pathway.
Gene identifiers with a prefix, such as fhw:RN87_07505, appear to be sequence matches in KEGG and can belong to other species.

1. 6-Carboxyhexanoyl-Coa:L-Alanine C-Carboxyhexanoyltransferase (Decarboxylating), EC 2.3.1.47
   L-Alanine + Pimeloyl-CoA + H+ ⇌ 8-Amino-7-oxononanoate + CO2 + CoA  (cytosol)
   Genes: fhw:RN87_07505

2. 7,8-diaminonanoate transaminase, EC 2.6.1.62
   S-Adenosyl-L-methionine + 8-Amino-7-oxononanoate ⇌ 7-8-Diaminononanoate + S-Adenosyl-4-methylthio-2-oxobutanoate  (cytosol)
   Genes: fhw:RN87_07895

3. 7,8-Diaminononanoate:carbon-dioxide cyclo-ligase, EC 6.3.3.3
   ATP + CO2 + 7-8-Diaminononanoate → Dethiobiotin + ADP + Phosphate + 3 H+  (cytosol)
   Genes: fhw:RN87_07890

4. Biotin:CoA ligase (AMP-forming), EC 6.2.1.11, 6.3.4.10, 6.3.4.11
   BIOT + ATP → Biotinyl-5-AMP + PPi  (cytosol)
   Genes: fhw:RN87_03530 or dga:DEGR_01000

5. Biotinyl-5'-AMP:apo-[carboxylase] ligase (AMP-forming), EC 6.3.4.10, 6.3.4.11, 6.3.4.15
   Apo-[carboxylase] + Biotinyl-5-AMP ⇌ Holo-[carboxylase] + AMP + 2 H+  (cytosol)
   Genes: fhw:RN87_03530 or dga:DEGR_01000

6. Pimelyl-[Acyl-Carrier Protein] Methyl Ester Hydrolase, EC 3.1.1.85
   O-[S-(6-methoxycarbonylhexanoyl)pantetheine-4'-phosphoryl]-L-serine(1-) residue + H2O ⇌ 7-Hydroxy-7-oxoheptanoyl-[acyl-carrier protein] + Methanol  (cytosol)
   Genes: fnc:HMPREF0946_00323

7. S-Adenosyl-L-Methionine:Malonyl-Coa O-Methyltransferase, EC 2.1.1.197
   S-Adenosyl-L-methionine + Malonyl-CoA ⇌ Malonyl-CoA methyl ester + S-Adenosyl-homocysteine  (cytosol)
   Genes: fnu:FN0851 or cbn:CbC4_0593

Genes: fhw:RN87_07505, fhw:RN87_03530, dga:DEGR_01000, fnc:HMPREF0946_00323, fhw:RN87_07895, fnu:FN0851, cbn:CbC4_0593, fhw:RN87_07890

Subsystem: Biotin metabolism